One subsystem of Gut microbiome atlas model msp_0071, a genome-scale metabolic model of Roseburia hominis (metagenomic species pangenome msp_0071): 11 reactions.
The model file names no subsystems; reactions are grouped by the subsystem or pathway that their identifiers have in BiGG, VMH, KEGG or MetaCyc, so a group may be only a fragment of its pathway.

1. (R,R)-Tartrate hydro-lyase, EC 4.2.1.32, 4.2.1.81
   Tartrate -> H2O + Oxaloacetate  (cytosol)

2. 4-Hydroxy-2-oxoglutarate glyoxylate-lyase, EC 4.1.3.16, 4.1.1.3, 4.1.2.14
   4-Hydroxy-2-oxoglutarate -> Pyruvate + Glyoxalate  (cytosol)

3. Glycolate:NAD+ oxidoreductase, EC 1.1.1.26, 1.1.1.29
   NADH + Glyoxalate + H+ -> NAD + Glycolate  (cytosol)

4. (S)-2-Hydroxy-acid:oxygen 2-oxidoreductase, EC 1.1.3.15
   O2 + Glycolate -> H2O2 + Glyoxalate  (cytosol)

5. Formate:NAD+ oxidoreductase, EC 1.2.1.2
   NAD + Formate -> NADH + CO2  (cytosol)

6. glycine synthase, EC 2.1.2.10
   NAD + Glycine + Tetrahydrofolate <-> NADH + CO2 + NH3 + 5-10-Methylenetetrahydrofolate  (cytosol)

7. 2-Phosphoglycolate phosphohydrolase, EC 3.1.3.18
   H2O + 2-Phosphoglycolate -> Phosphate + H+ + Glycolate  (cytosol)

8. Glycol:NAD+ oxidoreductase, EC 1.1.1.77
   NAD + 1,2-Ethanediol <-> NADH + H+ + Glycolaldehyde  (cytosol)

9. glycolaldehyde:NAD+ oxidoreductase, EC 1.2.1.21
   H2O + NAD + Glycolaldehyde -> NADH + 2 H+ + Glycolate  (cytosol)

10. (R)-3-Hydroxybutanoyl-CoA:NADP+ oxidoreductase, EC 1.1.1.36
   NADPH + H+ + Acetoacetyl-CoA -> NADP + (R)-3-Hydroxybutanoyl-CoA  (cytosol)

11. L-Glutamate:ferredoxin oxidoreductase (transaminating), EC 1.4.7.1
   2-Oxoglutarate + L-Glutamine + 2 H+ + 2 Reducedferredoxin -> 2 L-Glutamate + 2 Oxidizedferredoxin  (cytosol)

Subsystem: Glyoxylate and dicarboxylate metabolism